GFM_TBhypometabat3219_SEED_model (celawson87/reverseEcology): Propanoate metabolism
Organism: an organism or community that the file does not name
3 reactions and 1 gene.
The model file names no subsystems; reactions are grouped by the subsystem or pathway that their identifiers have in BiGG, VMH, KEGG or MetaCyc, so a group may be only a fragment of its pathway.

1. Propinol adenylate:CoA ligase (AMP-forming), EC 6.2.1.17
   CoA + Propionyladenylate -> Propionyl-CoA + AMP  (cytosol_0)
   Genes: kb|g.234901.CDS.38

2. Propanoate:CoA ligase (ADP-forming), EC 6.2.1.13
   ATP + Propionate + CoA <-> Propionyl-CoA + Phosphate + ADP  (cytosol_0)
   Genes: unknown gene and kb|g.234901.CDS.38

3. Propanoate:CoA ligase (AMP-forming), EC 6.2.1.17
   PPi + Propionyladenylate -> H+ + ATP + Propionate  (cytosol_0)
   Genes: kb|g.234901.CDS.38